# Teichoic acid biosynthesis - Brevundimonas sp. SGAir0440
KEGG pathway brev00552
Organism: Brevundimonas sp. SGAir0440 (Prokaryotes > Bacteria > Alphaproteobacteria > Brevundimonas)
Genes are placed on KEGG's reference pathway by orthology. The organism may not use every step.
Class: Metabolism > Glycan biosynthesis and metabolism

## Reactions
di-trans,poly-cis-Undecaprenyl diphosphate => di-trans,poly-cis-Undecaprenyl phosphate. di-trans,poly-cis-Undecaprenyl diphosphate + H2O <=> di-trans,poly-cis-Undecaprenyl phosphate + Orthophosphate (R05627, EC 3.6.1.27). Catalysed by undecaprenyl-diphosphatase: E7T10_03950; undecaprenyl-diphosphatase: E7T10_01100.
N-Acetyl-alpha-D-glucosaminyl-diphospho-ditrans,octacis-undecaprenol + UDP-N-acetyl-D-mannosamine => N-Acetyl-beta-D-mannosaminyl-(1->4)-N-acetyl-alpha-D-glucosaminyl-diphospho-ditrans,octacis-undecaprenol. UDP-N-acetyl-D-mannosamine + N-Acetyl-alpha-D-glucosaminyl-diphospho-ditrans,octacis-undecaprenol <=> N-Acetyl-beta-D-mannosaminyl-(1->4)-N-acetyl-alpha-D-glucosaminyl-diphospho-ditrans,octacis-undecaprenol + UDP (R06129, EC 2.4.1.187). Catalysed by N-acetylglucosaminyldiphosphoundecaprenol N-acetyl-beta-D-mannosaminyltransferase: E7T10_14765.
